Ascorbate and aldarate metabolism in Pseudomonas aeruginosa
Subsystem of Pseudomonas_aeruginosa_M55212_SEED_model (liaochen1988/Source_code_for_Pseudomonas_Metabolomics_Paper), a genome-scale metabolic model of Pseudomonas aeruginosa. It holds 3 reactions and 4 genes.
The model file names no subsystems; reactions are grouped by the subsystem or pathway that their identifiers have in BiGG, VMH, KEGG or MetaCyc, so a group may be only a fragment of its pathway.

- D-Mucic acid => H2O + 5-Dehydro-4-deoxy-D-glucarate in the cytosol_0. galactarate hydro lyase 5 dehydro 4 deoxy D glucarate forming (EC 4.2.1.42), encoded by fig|287.6624.peg.6588.
- Phosphate + H+ + GDP-L-galactose <=> GDP + L-Galactose 1-phosphate in the cytosol_0. rxn07493 (EC 2.7.7.-, 2.7.7.69), encoded by fig|287.6624.peg.629.
- 2-Dehydro-3-deoxy-L-pentonate => H2O + 2,5-Dioxopentanoate in the cytosol_0. 2-Dehydro-3-deoxy-L-arabinonate hydro-lyase (EC 4.2.1.141, 4.2.1.43), encoded by fig|287.6624.peg.6922 or fig|287.6624.peg.6923.

Genes: fig|287.6624.peg.6588, fig|287.6624.peg.629, fig|287.6624.peg.6922, fig|287.6624.peg.6923